One subsystem of gapfilled_cpd00008_c0 (C-CoMP-STC/GEM-mit1002), a genome-scale metabolic model of an organism or community that the file does not name: 74 reactions and 88 genes.
The model file names no subsystems; reactions are grouped by the subsystem or pathway that their identifiers have in BiGG, VMH, KEGG or MetaCyc, so a group may be only a fragment of its pathway.

- H+ [extracellular] + Fumarate [extracellular] ⇌ H+ [cytosol] + Fumarate [cytosol]. Transport of dicarboxylates, extracellular (EC 2.A.56.-.-), encoded by 2342.
- 2 H+ [cytosol] + H2 [cytosol] + Ubiquinone-8 [cytosol] → 2 H+ [extracellular] + Ubiquinol-8 [cytosol]. hydrogenase (ubiquinone-8: 2 protons) (periplasm) (EC 1.18.99.1), encoded by 3728 or 3503.
- Succinate [extracellular] + H+ [extracellular] ⇌ Succinate [cytosol] + H+ [cytosol]. Transport of succinate, extracellular (EC 2.A.56.-.-), encoded by 2342.
- H2O [cytosol] + ATP [cytosol] + Pb [cytosol] → ADP [cytosol] + Phosphate [cytosol] + H+ [cytosol] + Pb [extracellular]. Lead (Pb+2) ABC transporter, encoded by 275 or 318.
- PPi [cytosol] + H+ [cytosol] → PPi [extracellular] + H+ [extracellular]. phosphate ABC transporter permease protein, encoded by 856.
- L-Proline [extracellular] + Na+ [extracellular] ⇌ L-Proline [cytosol] + Na+ [cytosol]. Na+/Proline-L symporter, encoded by 1236 or 1805.
- H2O [cytosol] + ATP [cytosol] + Cd2+ [cytosol] → ADP [cytosol] + Phosphate [cytosol] + H+ [cytosol] + Cd2+ [extracellular]. Cadmium-translocating P-type ATPase (EC 3.6.3.3, 3.6.3.46, 3.A.3.-.-), encoded by 275 or 318.
- H+ [extracellular] + K+ [extracellular] + Cd2+ [cytosol] ⇌ H+ [cytosol] + K+ [cytosol] + Cd2+ [extracellular]. cadminum transport out via antiport, encoded by 1975 or 290 or 3714 or 1974.
- H2O [cytosol] + ATP [cytosol] + Cbl [extracellular] → ADP [cytosol] + Phosphate [cytosol] + H+ [cytosol] + Cbl [cytosol]. Cob(1)alamin transport via ABC system (periplasm) (EC 3.6.3.33), encoded by 3039 or 1341.
- H+ [extracellular] + Inosine [extracellular] ⇌ H+ [cytosol] + Inosine [cytosol]. INSt2r, encoded by 1195.
- L-Glutamate [extracellular] + Na+ [extracellular] ⇌ L-Glutamate [cytosol] + Na+ [cytosol]. Na+/glutamate symport, encoded by 1479.
- L-Glutamate [extracellular] + H+ [extracellular] ⇌ L-Glutamate [cytosol] + H+ [cytosol]. GLUt2, encoded by 1479 or 1634.
- H+ [extracellular] + Cytidine [extracellular] ⇌ H+ [cytosol] + Cytidine [cytosol]. Transport of cytidine, extracellular, encoded by 1195.
- Ca2+ [cytosol] + H+ [extracellular] ⇌ Ca2+ [extracellular] + H+ [cytosol]. calcium transport in/out via proton antiporter (EC 2.A.19.-.-), encoded by 1329 or 813.
- NADH [cytosol] + NADP [cytosol] + 2 H+ [extracellular] ⇌ NAD [cytosol] + NADPH [cytosol] + 2 H+ [cytosol]. NAD(P) transhydrogenase (periplasm) (EC 1.6.1.1), encoded by 3260 or 3788 or 3786 or 3787.
- H+ [extracellular] + Thymidine [extracellular] ⇌ H+ [cytosol] + Thymidine [cytosol]. Transport of thymidine, extracellular, encoded by 1195.
- (R)-3-Hydroxybutanoate [extracellular] ⇌ (R)-3-Hydroxybutanoate [cytosol]. transport of (r)-3-hydroxybutanoate [extraorganism-cytosol](passive), encoded by 1398.
- NH3 [extracellular] ⇌ NH3 [cytosol]. Ammonia transport via diffusion, encoded by 400 or 1749.
- H2O [cytosol] + ATP [cytosol] + Ni2+ [extracellular] → ADP [cytosol] + Phosphate [cytosol] + H+ [cytosol] + Ni2+ [cytosol]. nickel transport via ABC system (EC 3.6.3.24, 7.2.2.i), encoded by 2834 or 2836.
- H+ [extracellular] + K+ [extracellular] ⇌ H+ [cytosol] + K+ [cytosol]. potassium irreversible transport via proton symporter (EC 2.A.37.-.-), encoded by 16 or 15.
- H2O [cytosol] + ATP [cytosol] + Phosphate [extracellular] → ADP [cytosol] + 2 Phosphate [cytosol] + H+ [cytosol]. phosphate-transporting ATPase (EC 3.6.3.27, 3.A.1.7.-, 7.3.2.1), encoded by 732 or 852 or 854 or 1729 or 853.
- 0.5 O2 [cytosol] + 2.5 H+ [cytosol] + Ubiquinol-8 [cytosol] → H2O [cytosol] + 2.5 H+ [extracellular] + Ubiquinone-8 [cytosol]. cytochrome oxidase bo3 (ubiquinol-8: 2.5 protons), encoded by 1865 or 3805 or 3808 or (794 and 795) or 3806 or 3807 or ((3727 or 3504) and (3728 or 3503)).
- H+ [extracellular] + Deoxyadenosine [extracellular] ⇌ H+ [cytosol] + Deoxyadenosine [cytosol]. Transport of deoxyadenosine, extracellular, encoded by 1195.
- H+ [extracellular] + Uridine [extracellular] ⇌ H+ [cytosol] + Uridine [cytosol]. Uridine permease, encoded by 1195.
- H+ [extracellular] + Palmitate [extracellular] ⇌ H+ [cytosol] + Palmitate [cytosol]. Hexadecanoate transport via proton symport, encoded by 3769.
- H+ [extracellular] + Deoxycytidine [extracellular] ⇌ H+ [cytosol] + Deoxycytidine [cytosol]. Transport of deoxycytidine, extracellular, encoded by 3387.
- H+ [extracellular] + Carnitine [extracellular] ⇌ H+ [cytosol] + Carnitine [cytosol]. L-carnitine outward transport (H+ antiport), encoded by 73.
- H+ [extracellular] + Xylose [extracellular] ⇌ H+ [cytosol] + Xylose [cytosol]. D-xylose transport in via proton symport, encoded by 3723.
- L-Aspartate [extracellular] + H+ [extracellular] ⇌ L-Aspartate [cytosol] + H+ [cytosol]. Aspartate-H+ symport, encoded by 1479 or 1634.
- L-Alanine [extracellular] + H+ [extracellular] ⇌ L-Alanine [cytosol] + H+ [cytosol]. L-alanine transport in via proton symport, encoded by 1441.
- L-Alanine [extracellular] + Na+ [extracellular] ⇌ L-Alanine [cytosol] + Na+ [cytosol]. Alanine-Sodium symporter, encoded by 1441.
- H+ [extracellular] + XAN [extracellular] ⇌ H+ [cytosol] + XAN [cytosol]. Xanthine ion-coupled transport (EC 2.A.40.-.-), encoded by 1524.
- H+ [extracellular] + Allantoin [extracellular] ⇌ H+ [cytosol] + Allantoin [cytosol]. allantoin transport in via proton symport, encoded by 3348.
- H2O [cytosol] + ATP [cytosol] + Heme [extracellular] → ADP [cytosol] + Phosphate [cytosol] + Heme [cytosol] + H+ [cytosol]. Heme transport via ABC system, encoded by 939 or 937 or 938 or 936.
- H+ [extracellular] + D-Alanine [extracellular] ⇌ H+ [cytosol] + D-Alanine [cytosol]. D-alanine transport via proton symport (EC 2.A.3.1.-), encoded by 1441.
- H+ [extracellular] + Galactose [extracellular] ⇌ H+ [cytosol] + Galactose [cytosol]. D-galactose transport in via proton symport, encoded by 3049.
- H+ [extracellular] + Cytosine [extracellular] ⇌ H+ [cytosol] + Cytosine [cytosol]. cytosine transport in via proton symport, encoded by 3348.
- Glycine [extracellular] + Na+ [extracellular] ⇌ Glycine [cytosol] + Na+ [cytosol]. glycine transport in via sodium symport (periplasm), encoded by 2309.
- H+ [extracellular] + Thiamin [extracellular] ⇌ H+ [cytosol] + Thiamin [cytosol]. Thiamine transporter, encoded by 3348.
- H+ [extracellular] + Acetoacetate [extracellular] ⇌ H+ [cytosol] + Acetoacetate [cytosol]. acetoacetate transport via proton symport, encoded by 2470.
- H+ [extracellular] + Butyrate [extracellular] ⇌ H+ [cytosol] + Butyrate [cytosol]. Butyrate transport via proton symport, reversible, encoded by 2470.
- H+ [extracellular] + L-Lactate [extracellular] ⇌ H+ [cytosol] + L-Lactate [cytosol]. L-lactate reversible transport via proton symport, encoded by 2583.
- Phosphate [cytosol] + H+ [cytosol] → Phosphate [extracellular] + H+ [extracellular]. Inorganic phosphate transporter (EC 2.A.20.-.-), encoded by 856.
- Zn2+ [cytosol] + H+ [extracellular] + K+ [extracellular] ⇌ Zn2+ [extracellular] + H+ [cytosol] + K+ [cytosol]. ZN2t4, encoded by 1975 or 290 or 3714 or 1974.
- H2O [cytosol] + ATP [cytosol] + Sulfate [extracellular] → ADP [cytosol] + Phosphate [cytosol] + Sulfate [cytosol] + H+ [cytosol]. sulfate-transporting ATPase (EC 3.6.3.25), encoded by 1842.
- Sulfate [extracellular] + H+ [extracellular] ⇌ Sulfate [cytosol] + H+ [cytosol]. sulfate transport in via proton symport (EC 2.A.53.-.-), encoded by 678.
- H+ [cytosol] + Na+ [extracellular] ⇌ H+ [extracellular] + Na+ [cytosol]. Proton sodium antiport, encoded by 3048 or 2494 or ((72 or 3718 or 1947) and 522) or 522 or 504 or 1329 or 813 or 379.
- 2 H+ [cytosol] + Nitrate [cytosol] + Menaquinol 8 [cytosol] ⇌ H2O [cytosol] + 2 H+ [extracellular] + Nitrite [cytosol] + Menaquinone 8 [cytosol]. Nitrate reductase (Menaquinol-8) (periplasm), encoded by 681 or 679.
- 3 H+ [extracellular] + Nitrate [cytosol] + Cytochrome-C-red [cytosol] ⇌ H2O [cytosol] + Nitrite [cytosol] + Cytochrome-C-ox [cytosol]. Nitrate reductase cytochrome-c type (2 protons translocated), encoded by 680 or 681 or 679.
- H+ [extracellular] + BET [extracellular] ⇌ H+ [cytosol] + BET [cytosol]. Glycine betaine transport via proton symport, reversible (EC 2.A.1.6.-), encoded by 73.
- H+ [extracellular] + Myristic acid [extracellular] ⇌ H+ [cytosol] + Myristic acid [cytosol]. Tetradecanoate transport via proton symport, encoded by 3769.
- Mn2+ [extracellular] + H+ [extracellular] → Mn2+ [cytosol] + H+ [cytosol]. manganese transport in via proton symport (EC 2.A.55.-.-), encoded by 3070.
- H+ [extracellular] + Guanosine [extracellular] ⇌ H+ [cytosol] + Guanosine [cytosol]. Guanosine ion-coupled transport, encoded by 1195.
- 2 H+ [cytosol] + Nitrate [cytosol] + Ubiquinol-8 [cytosol] → H2O [cytosol] + 2 H+ [extracellular] + Nitrite [cytosol] + Ubiquinone-8 [cytosol]. Nitrate reductase (Ubiquinol-8) (periplasm) (EC 1.7.99.4), encoded by 681.
- H2O [cytosol] + ATP [cytosol] + Hg2+ [cytosol] → ADP [cytosol] + Phosphate [cytosol] + H+ [cytosol] + Hg2+ [extracellular]. Mercury (Hg+2) ABC transporter (periplasm), encoded by 275 or 318.
- D-Glucose [extracellular] + Phosphoenolpyruvate [cytosol] ⇌ Pyruvate [cytosol] + D-glucose-6-phosphate [cytosol]. D-glucose transport via PEP:Pyr PTS, encoded by 803.
- Phosphate [extracellular] + 3 Na+ [extracellular] ⇌ Phosphate [cytosol] + 3 Na+ [cytosol]. phosphate transport in/out via three Na+ symporter (EC 2.A.58.-.-), encoded by 3406 or 3165.
- 0.5 O2 [cytosol] + 2 H+ [cytosol] + Menaquinol 8 [cytosol] → H2O [cytosol] + 2 H+ [extracellular] + Menaquinone 8 [cytosol]. cytochrome oxidase bd (menaquinol-8: 2 protons) (periplasm), encoded by 3728 or 3503 or 795 or 3808 or 3806 or 794 or 3727 or 3504 or 1865 or 3805 or 3807.
- 0.5 O2 [cytosol] + 6 H+ [cytosol] + 2 Cytochrome c2+ [cytosol] → H2O [cytosol] + 4 H+ [extracellular] + 2 Cytochrome c3+ [cytosol]. cytochrome-c oxidase (H+/e- = 2) (EC 1.9.3.1), encoded by (4028 or 3913) and (4027 or 3914) and (3911 or 4028).
- H2O [cytosol] + ATP [cytosol] + Vitamin B12 [extracellular] → ADP [cytosol] + Phosphate [cytosol] + H+ [cytosol] + Vitamin B12 [cytosol]. Vitamin ABC transport, encoded by 3039 or 1341.
- H+ [extracellular] + Choline [extracellular] ⇌ H+ [cytosol] + Choline [cytosol]. choline transport via proton symport (periplasm), encoded by 73 or 3219.
- H+ [extracellular] + Uracil [extracellular] ⇌ H+ [cytosol] + Uracil [cytosol]. Uracil permease (EC 2.A.40.-.-), encoded by 3348.
- H+ [extracellular] + ocdca [extracellular] ⇌ H+ [cytosol] + ocdca [cytosol]. Octadecanoate transport via proton symport, encoded by 3769.
- K+ [extracellular] ⇌ K+ [cytosol]. Potassium uptake (EC 1.A.1.-.-), encoded by 1534 or 3234 or 2407 or 1692 or 3632.
- H+ [extracellular] + Adenine [extracellular] ⇌ H+ [cytosol] + Adenine [cytosol]. adenine transport in via proton symport, encoded by 1195.
- H2O [cytosol] + ATP [cytosol] + Calomide [extracellular] → ADP [cytosol] + Phosphate [cytosol] + H+ [cytosol] + Calomide [cytosol]. Adenosylcobalamin transport via ABC system (periplasm) (EC 3.6.3.33), encoded by 1341 or 3039.
- H2O [cytosol] → H2O [extracellular]. H2Ot5, no gene assigned.
- H2O [cytosol] + ATP [cytosol] + Mg [extracellular] → ADP [cytosol] + Phosphate [cytosol] + H+ [cytosol] + Mg [cytosol]. Mg2+-importing ATPase (EC 3.6.3.2, 7.2.2.m), no gene assigned.
- H2O [cytosol] + ATP [cytosol] + fe3 [extracellular] → ADP [cytosol] + Phosphate [cytosol] + H+ [cytosol] + fe3 [cytosol]. ATP phosphohydrolase (ferric-ion-transporting) (EC 3.6.3.30, 7.2.2.e), no gene assigned.
- O2 [extracellular] ⇌ O2 [cytosol]. O2 transport via diffusion, no gene assigned.
- Methanol [extracellular] ⇌ Methanol [cytosol]. Methanol diffusion, no gene assigned.
- CO2 [extracellular] ⇌ CO2 [cytosol]. CO2 transporter via diffusion, no gene assigned.
- H2O [cytosol] + ATP [cytosol] + Cu2+ [extracellular] → ADP [cytosol] + Phosphate [cytosol] + Cu2+ [cytosol] + H+ [cytosol]. Copper transport via ABC system, encoded by 2054 or 275 or 318.
- H2O [cytosol] + ATP [cytosol] + Cu2+ [cytosol] → ADP [cytosol] + Phosphate [cytosol] + Cu2+ [extracellular] + H+ [cytosol]. Copper-transporting ATPase (EC 3.6.3.-, 3.6.3.4, 3.A.3.-.-), encoded by 2054 or 275 or 318.

Subsystem: Transport